One subsystem of AGORA2 Lactobacillus reuteri SD2112 ATCC 55730, a genome-scale metabolic model of Lactobacillus reuteri SD2112 ATCC 55730, version 2.01: 5 reactions and 5 genes.
Reactions are grouped by the subsystem they have in other AGORA2 strains.

1. Ferrochelatase, Cytosol
   Fe2+ + Protoporphyrin -> 2 H+ + Protoheme  (cytoplasm)
   Genes: 491077.3.peg.1568
   MetaNetX MNXR70157

2. glutamate-1-semialdehyde aminotransferase, EC 5.4.3.8
   L-Glutamate 1-semialdehyde <-> 5-Amino-4-oxopentanoate  (cytoplasm)
   Genes: 491077.3.peg.104
   MetaNetX MNXR2422

3. Porphobilinogen Synthase, EC 4.2.1.24
   2 5-Amino-4-oxopentanoate -> 2 H2O + H+ + Porphobilinogen  (cytoplasm)
   Genes: 491077.3.peg.103
   Rhea 24067; KEGG R00036; MetaNetX MNXR103095

4. Hydroxymethylbilane Synthase, EC 2.5.1.61, 4.3.1.8
   H2O + 4 Porphobilinogen -> Hydroxymethylbilane + 4 Ammonium  (cytoplasm)
   Genes: 491077.3.peg.102
   Rhea 13188; KEGG R00084; MetaNetX MNXR100658

5. Uroporphyrinogen-Iii Synthase, EC 4.2.1.75
   Hydroxymethylbilane -> H2O + Uroporphyrinogen III  (cytoplasm)
   Genes: 491077.3.peg.92
   KEGG R03165; MetaNetX MNXR105139

Subsystem: Heme synthesis